One subsystem of AGORA2 Cutibacterium acnes HL002PA2, a genome-scale metabolic model of Cutibacterium acnes HL002PA2, version 2.01: 34 reactions and 54 genes.

1. 6-phospho-beta-glucosidase, EC 3.2.1.86
   H2O + Salicin 6-phosphate => 2-(Hydroxymethyl)phenol + D-Glucose 6-phosphate  (cytosol)
   Genes: HMPREF9614_RS08115 or WP_002529967.1 or HMPREF9614_RS02790 or WP_002515923.1
   MetaNetX MNXR68225

2. alpha-D-Glucose 6-phosphate ketol-isomerase, EC 5.3.1.9
   D-Glucose 6-phosphate <=> beta-D-glucose 6-phosphate  (cytosol)
   Genes: WP_002516362.1 or HMPREF9614_RS09005
   MetaNetX MNXR69084

3. beta-D-Glucose 6-phosphate ketol-isomerase, EC 5.3.1.9
   beta-D-glucose 6-phosphate <=> D-Fructose 6-phosphate  (cytosol)
   Genes: HMPREF9614_RS09005 or WP_002516362.1
   MetaNetX MNXR82946

4. Phosphofructokinase, EC 2.7.1.11
   ATP + D-Fructose 6-phosphate => ADP + D-Fructose 1,6-bisphosphate + H+  (cytosol)
   Genes: 765116.3.1154_24.peg or 765116.3.674_22.peg
   MetaNetX MNXR102507

5. Fructose-Bisphosphate Aldolase, EC 4.1.2.13
   D-Fructose 1,6-bisphosphate <=> Dihydroxyacetone phosphate + Glyceraldehyde 3-phosphate  (cytosol)
   Genes: 765116.3.338_5.peg or 765116.3.351_4.peg
   Rhea 14732; KEGG R01068; MetaNetX MNXR99459

6. Triose-Phosphate Isomerase, EC 5.3.1.1
   Dihydroxyacetone phosphate <=> Glyceraldehyde 3-phosphate  (cytosol)
   Genes: 765116.3.2136_45.peg
   KEGG R01015; MetaNetX MNXR104918

7. Glyceraldehyde-3-Phosphate Dehydrogenase, EC 1.2.1.12, 1.2.1.59
   Glyceraldehyde 3-phosphate + NAD+ + phosphate <=> 3-Phospho-D-glyceroyl phosphate + H+ + NADH  (cytosol)
   Genes: 765116.3.2138_11.peg
   Rhea 10303; KEGG R01061; MetaNetX MNXR100040

8. Diphosphoglyceromutase, EC 5.4.2.4
   3-Phospho-D-glyceroyl phosphate <=> 2,3-bisphosphonato-D-glycerate(5-) + H+  (cytosol)
   Genes: WP_002537703.1
   MetaNetX MNXR97765

9. Phosphoglycerate Kinase, EC 2.7.2.3
   3-Phospho-D-glycerate + ATP <=> 3-Phospho-D-glyceroyl phosphate + ADP  (cytosol)
   Genes: 765116.3.2137_30.peg
   Rhea 14804; KEGG R01512; MetaNetX MNXR102538

10. Pyrophosphate--fructose 6-phosphate 1-phosphotransferase, beta subunit (EC 2.7.1.90)
   D-Fructose 6-phosphate + Diphosphate => D-Fructose 1,6-bisphosphate + H+ + phosphate  (cytosol)
   Genes: 765116.3.1864_26.peg
   MetaNetX MNXR83628

11. Glucose-6-Phosphate Isomerase, EC 5.3.1.9
   D-Glucose 6-phosphate <=> D-Fructose 6-phosphate  (cytosol)
   Genes: 765116.3.451_27.peg
   MetaNetX MNXR102535

12. Phosphoglucomutase, EC 5.4.2.2, 5.4.2.5, 5.4.2.8
   D-Glucose 1-phosphate <=> D-Glucose 6-phosphate  (cytosol)
   Genes: HMPREF9614_RS02600
   KEGG R08639; MetaNetX MNXR102548

13. Salicin 6 phosphate glucohydrolase, EC 3.2.1.86
   H2O + Salicin 6-phosphate => 2-(Hydroxymethyl)phenol + beta-D-glucose 6-phosphate  (cytosol)
   Genes: (HMPREF9614_RS08115 or WP_002529967.1 or HMPREF9614_RS02790 or WP_002515923.1) or (HMPREF9614_RS02790 or WP_002515923.1 or WP_002529967.1 or HMPREF9614_RS08115)
   MetaNetX MNXR54928

14. Arbutin 6-phosphate glucohydrolase, EC 3.2.1.86
   Arbutin 6-phosphate + H2O => D-Glucose 6-phosphate + Hydroquinone  (cytosol)
   Genes: WP_002515923.1 or HMPREF9614_RS02790 or WP_002529967.1 or HMPREF9614_RS08115
   MetaNetX MNXR80352

15. Arbutin 6-phosphate glucohydrolase, EC 3.2.1.86
   Arbutin 6-phosphate + H2O => beta-D-glucose 6-phosphate + Hydroquinone  (cytosol)
   Genes: (HMPREF9614_RS02790 or WP_002515923.1 or WP_002529967.1 or HMPREF9614_RS08115) or (HMPREF9614_RS02790 or WP_002515923.1 or WP_002529967.1 or HMPREF9614_RS08115)
   MetaNetX MNXR79708

16. alcohol dehydrogenase (ethanol), EC 1.1.1.1, 1.1.1.71
   Ethanol + NAD+ <=> Acetaldehyde + H+ + NADH  (cytosol)
   Genes: (HMPREF9614_RS02440 or WP_002515577.1 or HMPREF9614_RS08280 or HMPREF9614_RS09395 or HMPREF9614_RS05790 or WP_002546203.1) or (HMPREF9614_RS05790 or WP_002546203.1 or HMPREF9614_RS09395 or HMPREF9614_RS08280 or WP_002515577.1 or HMPREF9614_RS02440)
   Rhea 25293; KEGG R00754; MetaNetX MNXR95725

17. Aldehyde Dehydrogenase (Acetaldehyde, NAD), EC 1.2.1.3, 1.2.1.5
   Acetaldehyde + H2O + NAD+ => Acetate + 2 H+ + NADH  (cytosol)
   Genes: WP_002516030.1
   Rhea 25297; KEGG R00710; MetaNetX MNXR95749

18. Acetyl Coenzyme A Synthetase, EC 6.2.1.1
   Acetate + ATP + CoA => Acetyl-CoA + AMP + Diphosphate  (cytosol)
   Genes: HMPREF9614_RS01640 or HMPREF9614_RS12755 or HMPREF9614_RS01635
   Rhea 23179; KEGG R00235; MetaNetX MNXR95413

19. 6-phospho-beta-glucosidase, EC 3.2.1.86
   6-Phospho-beta-D-glucosyl-(1,4)-D-glucose + H2O => D-Glucose 6-phosphate + D-glucose  (cytosol)
   Genes: (WP_002515923.1 or HMPREF9614_RS02790 or HMPREF9614_RS08115 or WP_002529967.1) or (WP_002529967.1 or HMPREF9614_RS08115 or WP_002515923.1 or HMPREF9614_RS02790)
   MetaNetX MNXR93692

20. aldose 1-epimerase (glucose), reversible, EC 5.1.3.3
   beta D-glucose <=> D-glucose  (cytosol)
   Genes: WP_002515534.1 or WP_002519486.1 or HMPREF9614_RS02135
   MetaNetX MNXR93728

21. Hexokinase (D-Glucose:ATP), EC 2.7.1.1, 2.7.1.2
   ATP + D-glucose => ADP + D-Glucose 6-phosphate + H+  (cytosol)
   Genes: WP_002515305.1
   Rhea 17828; KEGG R00299; MetaNetX MNXR100612

22. Enolase, EC 4.2.1.11
   D-Glycerate 2-phosphate <=> H2O + Phosphoenolpyruvate  (cytosol)
   Genes: 765116.3.1147_3.peg
   Rhea 10167; KEGG R00658; MetaNetX MNXR97932

23. Pyruvate Kinase, EC 2.7.1.40
   ADP + H+ + Phosphoenolpyruvate => ATP + Pyruvate  (cytosol)
   Genes: 765116.3.2182_36.peg
   Rhea 18160; KEGG R00200; MetaNetX MNXR103371

24. Pyruvate,phosphate dikinase., EC 2.7.9.1
   ATP + phosphate + Pyruvate => AMP + H+ + Phosphoenolpyruvate + Diphosphate  (cytosol)
   Genes: HMPREF9614_RS09330 or WP_002516208.1
   MetaNetX MNXR4389

25. fructose-1-phosphate kinase, EC 2.7.1.56
   ATP + D-Fructose 1-phosphate => ADP + D-Fructose 1,6-bisphosphate + H+  (cytosol)
   Genes: ((WP_002515850.1 or HMPREF9614_RS07685) and unknown gene) or (WP_002518187.1 or WP_002515823.1 or HMPREF9614_RS08715 or HMPREF9614_RS05335)
   MetaNetX MNXR2301

26. glucose-1-phosphate adenylyltransferase, EC 2.7.7.27
   ATP + D-Glucose 1-phosphate + H+ => ADP alpha-D-glucoside(2-) + Diphosphate  (cytosol)
   Genes: (HMPREF9614_RS00430 or WP_002546237.1) and unknown gene
   MetaNetX MNXR33815

27. ATPD-glucose 6-phosphotransferase, EC 2.7.1.1
   ATP + beta D-glucose => ADP + beta-D-glucose 6-phosphate + H+  (cytosol)
   Genes: WP_002515305.1
   MetaNetX MNXR5673

28. Bifurcating L-Lactate Dehydrogenase
   L-lactate [cytosol] + NAD+ [cytosol] => H+ [extracellular space] + NADH [cytosol] + Pyruvate [cytosol]

29. pyruvate dehydrogenase (dihydrolipoamide dehydrogenase), EC 1.8.1.4
   dihydrolipoamide + NAD+ => H+ + lipoamide + NADH  (cytosol)
   Genes: HMPREF9614_RS04985 or (HMPREF9614_RS03190 or HMPREF9614_RS11095)
   MetaNetX MNXR55548

30. 3-Phospho-D-erythronate hydro-lyase
   3-Phospho-D-erythronate <=> H2O + Phosphoenol-4-deoxy-3-tetrulosonate  (cytosol)
   Genes: WP_002515608.1 or HMPREF9614_RS01600

31. Phosphofructokinase, EC 2.7.1.11
   ATP + D-Tagatose 6-phosphate => ADP + H+ + D-Tagatose 1,6-biphosphate  (cytosol)
   Genes: ((WP_002515850.1 or HMPREF9614_RS07685) and unknown gene) or (WP_002519750.1 or HMPREF9614_RS07945 or WP_011183599.1) or WP_002516739.1 or (WP_002518187.1 or WP_002515823.1 or HMPREF9614_RS08715 or HMPREF9614_RS05335)
   MetaNetX MNXR4173

32. Phosphoglycerate Mutase, EC 5.4.2.1, 5.4.2.11, 5.4.2.12
   D-Glycerate 2-phosphate <=> 3-Phospho-D-glycerate  (cytosol)
   Genes: 765116.3.953_33.peg
   Rhea 15904; KEGG R01518; MetaNetX MNXR102547

33. D-Glycerate-3-phosphate phosphohydrolase
   3-Phospho-D-glycerate + H2O => D-glycerate + phosphate  (cytosol)
   Genes: HMPREF9614_RS03990

34. D-Glyceraldehyde:NAD+ Oxidoreductase Ec:1.2.1.3
   D-Glyceraldehyde + H2O + NAD+ <=> D-glycerate + 2 H+ + NADH  (cytosol)
   Genes: WP_002516030.1
   MetaNetX MNXR2740

Subsystem: Glycolysis/gluconeogenesis